Path2Models BMID000000142020: Alanine, aspartate and glutamate metabolism
Organism: Taylorella equigenitalis (strain MCE9)
24 reactions and 34 genes.
The model assigns no subsystems; reactions are grouped by the KEGG pathway of their KEGG reaction, so a group may be only a fragment of its pathway. Arrows are two-way because the pipeline did not curate directions.

reaction | equation | compartment | EC | gene rule | PMID
MNXR55597_i: 5-phosphoribosylamine:diphosphate phospho-alpha-D-ribosyltransferase (glutamate-amidating) | H2O + L-glutamine zwitterion + 5-phosphoribosyl diphosphate ⇌ diphosphate(3-) + 5-phosphonato-D-ribosylaminium(1-) + L-glutamate | intracellular | 2.4.2.14 | TEQUI_1394 or MetaCyc_GHXS_1394_MONOMER | -
MNXR33037_i: hydrogen-carbonate:L-glutamine amido-ligase (ADP-forming, carbamate-phosphorylating) | H2O + 2 ATP + L-glutamine zwitterion + bicarbonate ⇌ 2 H(+) + carbamoyl phosphate(2-) + 2 ADP + L-glutamate + phosphate | intracellular | 6.3.5.5 | TEQUI_0239 or TEQUI_0240 or MetaCyc_GHXS_239_MONOMER or MetaCyc_GHXS_240_MONOMER | -
MNXR856_i: carbamoyl-phosphate:L-aspartate carbamoyltransferase | H(+) + N-carbamoyl-L-aspartate(2-) + phosphate ⇌ carbamoyl phosphate(2-) + L-aspartate(1-) | intracellular | 2.1.3.2 | TEQUI_0416 or MetaCyc_GHXS_416_MONOMER | -
MNXR54990_i: IMP:L-aspartate ligase (GDP-forming) | H(+) + IMP(2-) + L-aspartate(1-) + GTP ⇌ 2 H(+) + GDP(2-) + N(6)-(1,2-dicarboxylatoethyl)-AMP(4-) + phosphate | intracellular | 6.3.4.4 | TEQUI_1524 or MetaCyc_GHXS_1524_MONOMER | -
MNXR514_i: N6-(1,2-dicarboxyethyl)AMP AMP-lyase (fumarate-forming) | AMP + fumarate(2-) ⇌ N(6)-(1,2-dicarboxylatoethyl)-AMP(4-) | intracellular | 4.3.2.2 | TEQUI_1141 or MetaCyc_GHXS_1141_MONOMER | -
MNXR33036_i: L-aspartate:L-glutamine amido-ligase (AMP-forming) | H2O + ATP + L-glutamine zwitterion + L-aspartate(1-) ⇌ H(+) + diphosphate(3-) + AMP + L-asparagine zwitterion + L-glutamate | intracellular | 6.3.5.4 | TEQUI_1015 or TEQUI_0869 or MetaCyc_GHXS_1015_MONOMER | -
MNXR842_i: L-Asparagine amidohydrolase | NH4(+) + L-aspartate(1-) ⇌ L-asparagine zwitterion + H2O | intracellular | 3.5.1.1, 3.5.1.38, 3.5.5.4 | TEQUI_0869 or TEQUI_1015 or MetaCyc_GHXS_869_MONOMER | -
MNXR844_i: L-aspartate:ammonia ligase (AMP-forming) | H(+) + diphosphate(3-) + AMP + L-asparagine zwitterion ⇌ NH4(+) + ATP + L-aspartate(1-) | intracellular | 6.3.1.1, 6.3.5.4 | TEQUI_0869 or TEQUI_1015 or MetaCyc_GHXS_1015_MONOMER | -
MNXR783_i: L-Citrulline:L-aspartate ligase (AMP-forming) | H(+) + diphosphate(3-) + AMP + (N(omega)-L-arginino)succinate(1-) ⇌ L-citrulline zwitterion + ATP + L-aspartate(1-) | intracellular | 6.3.4.5 | TEQUI_1365 or MetaCyc_GHXS_1365_MONOMER | -
MNXR32641_i: L-Aspartate:2-oxoglutarate aminotransferase | oxaloacetate + L-glutamate ⇌ 2-oxoglutarate + L-aspartate(1-) | intracellular | 2.6.1.1 | MetaCyc_GHXS_1214_MONOMER | -
MNXR33333_i: L-Glutamate:NADP+ oxidoreductase (deaminating) | H2O + NADP(+) + L-glutamate ⇌ H(+) + NH4(+) + 2-oxoglutarate + NADPH | intracellular | 1.4.1.13, 1.4.1.2, 1.4.1.3, 1.4.1.4 | TEQUI_0187 or MetaCyc_GHXS_187_MONOMER | -
MNXR32818_i: L-glutamate:NAD+ oxidoreductase (deaminating) | H2O + NAD(+) + L-glutamate ⇌ H(+) + NADH(2-) + NH4(+) + 2-oxoglutarate | intracellular | 1.4.1.2, 1.4.1.3, 1.4.1.4 | TEQUI_0187 | -
MNXR31608_i: L-glutamate:NAD+ oxidoreductase (transaminating) | H(+) + NADH(2-) + 2-oxoglutarate + L-glutamine zwitterion ⇌ NAD(+) + 2 L-glutamate | intracellular | 1.4.1.14 | TEQUI_0187 or TEQUI_1015 | -
MNXR32767_i: L-Glutamate:ammonia ligase (ADP-forming) | H(+) + L-glutamine zwitterion + ADP + phosphate ⇌ NH4(+) + ATP + L-glutamate | intracellular | 6.3.1.2 | TEQUI_0073 or MetaCyc_GHXS_73_MONOMER | -
MNXR32068_i: (S)-1-pyrroline-5-carboxylate:NAD+ oxidoreductase | 2 H2O + (S)-1-pyrroline-5-carboxylate + NAD(+) ⇌ H(+) + NADH(2-) + L-glutamate | intracellular | 1.5.1.-, 1.5.1.12 | TEQUI_0994 | -
MNXR32829_i: (S)-1-pyrroline-5-carboxylate:NADP+ oxidoreductase | 2 H2O + (S)-1-pyrroline-5-carboxylate + NADP(+) ⇌ H(+) + NADPH + L-glutamate | intracellular | 1.5.1.12 | TEQUI_0994 or MetaCyc_GHXS_994_MONOMER | -
MNXR37162_i: L-glutamine:D-fructose-6-phosphate isomerase (deaminating) | L-glutamine zwitterion + beta-D-fructofuranose 6-phosphate(2-) ⇌ 2-ammonio-2-deoxy-D-glucopyranose 6-phosphate(1-) + L-glutamate | intracellular | 2.6.1.16 | TEQUI_0501 or MetaCyc_GHXS_501_MONOMER | -
MNXR32746_i: L-Glutamine amidohydrolase | H2O + L-glutamine zwitterion ⇌ NH4(+) + L-glutamate | intracellular | 1.4.1.13, 1.4.7.1, 3.5.1.2, 3.5.1.38, 4.3.3.6, 6.3.5.4, 6.3.5.5 | TEQUI_0073 or MetaCyc_GHXS_239_MONOMER or MetaCyc_GHXS_240_MONOMER or MetaCyc_GHXS_1015_MONOMER or MetaCyc_GHXS_1146_MONOMER | -
MNXR31609_i: L-Glutamate:NADP+ oxidoreductase (transaminating) | H(+) + 2-oxoglutarate + L-glutamine zwitterion + NADPH ⇌ NADP(+) + 2 L-glutamate | intracellular | 1.4.1.13 | TEQUI_0187 or TEQUI_1015 | -
MNXR30569_i: 4-aminobutanoate:2-oxoglutarate aminotransferase | 4-oxobutanoate + L-glutamate ⇌ 4-aminobutanoate + 2-oxoglutarate | intracellular | 2.6.1.19 | MetaCyc_GHXS_21_MONOMER | -
MNXR4910_i: Succinate-semialdehyde:NADP+ oxidoreductase | 2 H(+) + succinate(2-) + NADPH ⇌ 4-oxobutanoate + H2O + NADP(+) | intracellular | 1.2.1.16, 1.2.1.79 | TEQUI_1591 or MetaCyc_GHXS_1442_MONOMER or MetaCyc_GHXS_1591_MONOMER | -
MNXR4909_i: Succinate-semialdehyde:NAD+ oxidoreductase | 2 H(+) + NADH(2-) + succinate(2-) ⇌ 4-oxobutanoate + H2O + NAD(+) | intracellular | 1.2.1.16, 1.2.1.24 | TEQUI_1591 | -
MNXR782_i: 2-(Nomega-L-arginino)succinate arginine-lyase (fumarate-forming) | L-argininium(1+) + fumarate(2-) ⇌ (N(omega)-L-arginino)succinate(1-) | intracellular | 4.3.2.1 | TEQUI_1456 or MetaCyc_GHXS_1456_MONOMER | -
MNXR574_i: L-Alanine:glyoxylate aminotransferase | pyruvate + glycine ⇌ L-alanine zwitterion + glyoxylate | intracellular | 2.6.1.44 | MetaCyc_GHXS_1214_MONOMER | -

Genes: TEQUI_1394, MetaCyc_GHXS_1394_MONOMER, TEQUI_1141, MetaCyc_GHXS_1141_MONOMER, TEQUI_1524, MetaCyc_GHXS_1524_MONOMER, TEQUI_0239, TEQUI_0240, MetaCyc_GHXS_239_MONOMER, MetaCyc_GHXS_240_MONOMER, TEQUI_0416, MetaCyc_GHXS_416_MONOMER, TEQUI_1015, TEQUI_0869, MetaCyc_GHXS_1015_MONOMER, MetaCyc_GHXS_869_MONOMER, TEQUI_1365, MetaCyc_GHXS_1365_MONOMER, TEQUI_1456, MetaCyc_GHXS_1456_MONOMER, TEQUI_1591, MetaCyc_GHXS_1442_MONOMER, MetaCyc_GHXS_1591_MONOMER, TEQUI_0187, MetaCyc_GHXS_187_MONOMER, TEQUI_0073, MetaCyc_GHXS_73_MONOMER, TEQUI_0994, MetaCyc_GHXS_994_MONOMER, TEQUI_0501, MetaCyc_GHXS_501_MONOMER, MetaCyc_GHXS_1146_MONOMER, MetaCyc_GHXS_1214_MONOMER, MetaCyc_GHXS_21_MONOMER